# One carbon pool by folate - Methylorubrum extorquens AM1
KEGG pathway mea00670
Organism: Methylorubrum extorquens AM1 (Prokaryotes > Bacteria > Alphaproteobacteria > Methylorubrum)
Projected from a reference pathway through KEGG orthologs, so not all of it need apply to this organism.
Class: Metabolism > Metabolism of cofactors and vitamins

[C1-unit interconversion, prokaryotes (module M00140, complete in this genome)]
(1) Tetrahydrofolate <=> 5,10-Methylenetetrahydrofolate. 5,10-Methylenetetrahydrofolate + Glycine + H2O <=> Tetrahydrofolate + L-Serine (R00945, EC 2.1.2.1). Catalysed by glycine hydroxymethyltransferase: glyA (Mex_1p3384).
(2) 5,10-Methylenetetrahydrofolate <=> 5,10-Methenyltetrahydrofolate. 5,10-Methylenetetrahydrofolate + NADP+ <=> 5,10-Methenyltetrahydrofolate + NADPH (R01220, EC 1.5.1.5). Catalysed by methylenetetrahydrofolate/methylenetetrahydromethanopterin dehydrogenase (NADP+): mtdA (Mex_1p1728).
(3) 5,10-Methenyltetrahydrofolate <=> 10-Formyltetrahydrofolate. 5,10-Methenyltetrahydrofolate + H2O <=> 10-Formyltetrahydrofolate + H+ (R01655, EC 3.5.4.9). Catalysed by methenyltetrahydrofolate cyclohydrolase: fch (Mex_1p1729).
(4) 10-Formyltetrahydrofolate <=> Tetrahydrofolate. Tetrahydrofolate + Formate + ATP <=> ADP + Orthophosphate + 10-Formyltetrahydrofolate (R00943, EC 6.3.4.3). Catalysed by formate--tetrahydrofolate ligase: ftfL (Mex_1p0329).

[Methionine degradation (module M00035, partly present)]
(1) L-Methionine => S-Adenosyl-L-methionine. Orthophosphate + Diphosphate + S-Adenosyl-L-methionine <=> ATP + L-Methionine + H2O (R00177, EC 2.5.1.6). Catalysed by S-adenosylmethionine synthetase: metK (Mex_1p3521).
(2) S-Adenosyl-L-methionine => S-Adenosyl-L-homocysteine. S-Adenosyl-L-methionine + DNA cytosine <=> S-Adenosyl-L-homocysteine + 5-Methylcytosine in DNA (R04858, EC 2.1.1.37). Catalysed by DNA (cytosine-5)-methyltransferase 1: Mex_1p3973, Mex_2p0039, Mex_2p0576, Mex_2p0767, Mex_2p0771, Mex_2p0980.
(3) S-Adenosyl-L-homocysteine => L-Homocysteine. S-Adenosyl-L-homocysteine + H2O <=> Adenosine + L-Homocysteine (R00192, EC 3.13.2.1). Catalysed by adenosylhomocysteinase: ahcY (Mex_1p4876).
(4) L-Serine + L-Homocysteine => L-Cystathionine. Reaction R01290. No gene is listed for this step.

[Further reactions]
  5-Methyltetrahydrofolate <=> Tetrahydrofolate. 5-Methyltetrahydrofolate + L-Homocysteine <=> Tetrahydrofolate + L-Methionine (R00946, EC 2.1.1.13). Catalysed by 5-methyltetrahydrofolate--homocysteine methyltransferase: metH (Mex_1p1494).
  Tetrahydrofolate <=> 5,10-Methylenetetrahydrofolate. [Protein]-S8-aminomethyldihydrolipoyllysine + Tetrahydrofolate <=> Dihydrolipoylprotein + 5,10-Methylenetetrahydrofolate + Ammonia (R04125, EC 2.1.2.10). Catalysed by glycine cleavage system T protein (aminomethyltransferase): gcvT (Mex_1p0622).
  5,10-Methylenetetrahydrofolate <=> Dihydrofolate. dUMP + 5,10-Methylenetetrahydrofolate <=> Dihydrofolate + dTMP (R02101, EC 2.1.1.45). Catalysed by thymidylate synthase: thyA (Mex_1p2853).
  Dihydrofolate <=> Tetrahydrofolate. Tetrahydrofolate + NAD+ <=> Dihydrofolate + NADH + H+ (R00936, EC 1.5.1.3). Catalysed by dihydrofolate reductase: dfrA (Mex_1p2852).
  Dihydrofolate <=> Tetrahydrofolate. Tetrahydrofolate + NADP+ <=> Dihydrofolate + NADPH + H+ (R00939, EC 1.5.1.3). Catalysed by dihydrofolate reductase: dfrA.
  5,10-Methylenetetrahydrofolate => 5-Methyltetrahydrofolate. 5-Methyltetrahydrofolate + NAD+ <=> 5,10-Methylenetetrahydrofolate + NADH + H+ (R07168, EC 1.5.1.54). Catalysed by methylenetetrahydrofolate reductase (NADH): metF (Mex_1p1493).
  5,10-Methenyltetrahydrofolate => Folinic acid. Folinic acid <=> 5,10-Methenyltetrahydrofolate + H2O (R02300, EC 2.1.2.10). Catalysed by glycine cleavage system T protein (aminomethyltransferase): gcvT.
  Folinic acid => 5,10-Methenyltetrahydrofolate. ATP + Folinic acid + H+ <=> ADP + Orthophosphate + 5,10-Methenyltetrahydrofolate (R02301, EC 6.3.3.2). Catalysed by 5-formyltetrahydrofolate cyclo-ligase: Mex_1p2364, Mex_1p3770.
  5,10-Methenyltetrahydrofolate => Tetrahydrofolate. 5'-Phosphoribosylglycinamide + 5,10-Methenyltetrahydrofolate + H2O <=> 5'-Phosphoribosyl-N-formylglycinamide + Tetrahydrofolate (R04326, EC 2.1.2.2). Catalysed by phosphoribosylglycinamide formyltransferase 1: purN (Mex_1p2044).
  10-Formyltetrahydrofolate <=> Tetrahydrofolate. 10-Formyltetrahydrofolate + 5'-Phosphoribosylglycinamide <=> Tetrahydrofolate + 5'-Phosphoribosyl-N-formylglycinamide (R04325, EC 2.1.2.2). Catalysed by phosphoribosylglycinamide formyltransferase 1: purN.
  10-Formyltetrahydrofolate <=> Tetrahydrofolate. 10-Formyltetrahydrofolate + 1-(5'-Phosphoribosyl)-5-amino-4-imidazolecarboxamide <=> Tetrahydrofolate + 1-(5'-Phosphoribosyl)-5-formamido-4-imidazolecarboxamide (R04560, EC 2.1.2.3). Catalysed by phosphoribosylaminoimidazolecarboxamide formyltransferase / IMP cyclohydrolase: purH (Mex_1p2535).
  Folate => Tetrahydrofolate. Tetrahydrofolate + 2 NAD+ <=> Folate + 2 NADH + 2 H+ (R00937, EC 1.5.1.3). Catalysed by dihydrofolate reductase: dfrA.
  Folate => Tetrahydrofolate. Tetrahydrofolate + 2 NADP+ <=> Folate + 2 NADPH + 2 H+ (R00940, EC 1.5.1.3). Catalysed by dihydrofolate reductase: dfrA.
  Folate <=> Dihydrofolate. Dihydrofolate + NAD+ <=> Folate + NADH + H+ (R02235, EC 1.5.1.3). Catalysed by dihydrofolate reductase: dfrA.
  Folate <=> Dihydrofolate. Dihydrofolate + NADP+ <=> Folate + NADPH + H+ (R02236, EC 1.5.1.3). Catalysed by dihydrofolate reductase: dfrA.

[Other genes on the map]
  gcvP (Mex_1p0620): glycine dehydrogenase / decarboxylase [K00281; EC 1.4.4.2]
  lpd (Mex_1p1542): dihydrolipoamide dehydrogenase, FAD/NAD(P)-binding, component of the 2-oxoglutarate dehydrogenase and the pyruvate dehydrogenase complexes [K00382; EC 1.8.1.4]
  lpd (Mex_1p2990): dihydrolipoamide dehydrogenase, E3 Component of Pyruvate dehydrogenase multienzyme complex [K00382; EC 1.8.1.4]
  Mex_1p4470: putative dihydrolipoamide dehydrogenase [K00382; EC 1.8.1.4]
  gcvH (Mex_1p0621): glycine cleavage complex protein H, carrier of aminomethyl moiety via covalently bound lipoyl cofactor [K02437]

[Compounds on the reference map, across all species]
Tetrahydrofolate; 5,10-Methylenetetrahydrofolate; 10-Formyltetrahydrofolate; Dihydrofolate; 5-Methyltetrahydrofolate; 5,10-Methenyltetrahydrofolate; Folate; 5-Formiminotetrahydrofolate; Folinic acid

[Modules complete in this genome]
  C1-unit interconversion, prokaryotes (M00140)
  Glycine cleavage system (M00621)

[Related pathways]
  Folate biosynthesis
